Path2Models BMID000000142600: Glyoxylate and dicarboxylate metabolism
Organism: Bradyrhizobium oligotrophicum S58
35 reactions and 67 genes.
The model assigns no subsystems; reactions are grouped by the KEGG pathway of their KEGG reaction, so a group may be only a fragment of its pathway. Arrows are two-way because the pipeline did not curate directions.

reaction | equation | compartment | EC | gene rule | PMID
MNXR30609_i: isocitrate hydro-lyase (cis-aconitate-forming) | H2O + cis-aconitate(3-) ⇌ isocitrate(3-) | intracellular | 4.2.1.3 | acnA | -
MNXR31733_i: isocitrate glyoxylate-lyase (succinate-forming) | isocitrate(3-) ⇌ succinate(2-) + glyoxylate | intracellular | 4.1.3.1 | S58_RS18570 | -
MNXR5465_i: L-Serine:glyoxylate aminotransferase | L-serine + glyoxylate ⇌ glycine + 3-hydroxypyruvate | intracellular | 2.6.1.45 | S58_RS02525 or S58_RS11875 or S58_RS11880 or glyA | -
MNXR2619_i: 5,10-Methylenetetrahydrofolate:glycine hydroxymethyltransferase | (6R)-5,10-methylenetetrahydrofolate + H2O + glycine ⇌ L-serine + (6S)-5,6,7,8-tetrahydrofolate | intracellular | 2.1.2.1 | glyA or gcvT | -
MNXR2317_i: 10-Formyltetrahydrofolate amidohydrolase | H2O + 10-formyltetrahydrofolate(2-) ⇌ H(+) + formate + (6S)-5,6,7,8-tetrahydrofolate | intracellular | 3.5.1.10 | purU | -
MNXR2273_i: Formamide amidohydrolase | formamide + H2O ⇌ NH4(+) + formate | intracellular | 3.5.1.49 | fmdA or S58_RS35535 | -
MNXR2200_i: Formate:NAD+ oxidoreductase | formate + NAD(+) ⇌ NADH(2-) + CO(2) | intracellular | 1.2.1.2 | S58_RS13270 or fdhF or S58_RS13285 or S58_RS13290 | -
MNXR5981_i: oxalyl-CoA carboxy-lyase (formyl-CoA-forming) | H(+) + oxalyl-CoA(5-) ⇌ CO(2) + formyl-CoA(4-) | intracellular | 4.1.1.8 | oxc | -
MNXR2736_i: glyoxylate carboxy-lyase (dimerizing; tartronate-semialdehyde-forming) | H(+) + 2 glyoxylate ⇌ CO(2) + 2-hydroxy-3-oxopropanoate | intracellular | 4.1.1.47 | gcl | -
MNXR3014_i: hydroxypyruvate aldose-ketose-isomerase | 3-hydroxypyruvate ⇌ 2-hydroxy-3-oxopropanoate | intracellular | 5.3.1.22 | hyi or otnI | -
MNXR2758_i: glycine synthase | glycine + (6S)-5,6,7,8-tetrahydrofolate + NAD(+) ⇌ NADH(2-) + CO(2) + NH4(+) + (6R)-5,10-methylenetetrahydrofolate | intracellular | 1.4.4.2, 1.8.1.4, 2.1.2.10 | gcvH or gcvT | -
MNXR3464_i: (S)-malate:NAD+ oxidoreductase | H(+) + NADH(2-) + oxaloacetate ⇌ NAD(+) + (S)-malate | intracellular | 1.1.1.299, 1.1.1.37, 1.1.1.38 | mdh | -
MNXR3388_i: acetyl-CoA:glyoxylate C-acetyltransferase (thioester-hydrolysing, carboxymethyl-forming) | H2O + acetyl-CoA(4-) + glyoxylate ⇌ H(+) + CoA + (S)-malate | intracellular | 2.3.3.9, 4.1.3.2 | S58_RS32170 | -
MNXR2769_i: D-Glycerate:NAD+ 2-oxidoreductase | H(+) + NADH(2-) + 3-hydroxypyruvate ⇌ D-glycerate + NAD(+) | intracellular | 1.1.1.26, 1.1.1.29, 1.1.1.79, 1.1.1.81 | S58_RS06210 or S58_RS19945 or S58_RS26170 or S58_RS32605 | -
MNXR3016_i: D-Glycerate:NADP+ 2-oxidoreductase | H(+) + 3-hydroxypyruvate + NADPH ⇌ D-glycerate + NADP(+) | intracellular | 1.1.1.79, 1.1.1.81, 1.1.1.92 | S58_RS06210 or S58_RS19945 or S58_RS26170 or S58_RS32605 | -
MNXR2760_i: glycolate:NADP+ oxidoreductase | H(+) + NADPH + glyoxylate ⇌ glycolate + NADP(+) | intracellular | 1.1.1.26, 1.1.1.79 | S58_RS06210 or S58_RS19945 or S58_RS26170 or glcF or S58_RS30905 | -
MNXR2764_i: Glycolate:oxygen 2-oxidoreductase | hydrogen peroxide + glyoxylate ⇌ glycolate + dioxygen | intracellular | 1.1.3.-, 1.1.3.15 | glcF or S58_RS30905 or S58_RS06210 or S58_RS19945 or S58_RS26170 | -
MNXR4193_i: 2-Phosphoglycolate phosphohydrolase | H2O + 2-phosphonatoglycolate(3-) ⇌ glycolate + phosphate | intracellular | 3.1.3.18 | S58_RS00135 or S58_RS14495 or S58_RS19730 | -
MNXR2759_i: Glycolate:NAD+ oxidoreductase | H(+) + NADH(2-) + glyoxylate ⇌ glycolate + NAD(+) | intracellular | 1.1.1.26, 1.1.1.29, 1.1.1.79 | S58_RS06210 or S58_RS19945 or S58_RS26170 or glcF or S58_RS30905 | -
MNXR56637_i: glycolate:acceptor 2-oxidoreductase | AH2 + glyoxylate ⇌ glycolate + an oxidized electron acceptor | intracellular | 1.1.99.14 | S58_RS06210 or S58_RS19945 or S58_RS26170 or glcF or S58_RS30905 | -
MNXR7120_i: meso-tartrate:NAD+ oxidoreductase | H(+) + NADH(2-) + 2-hydroxy-3-oxosuccinate(2-) ⇌ (2R,3S)-tartrate + NAD(+) | intracellular | 1.1.1.93, 1.3.1.7 | S58_RS12685 or S58_RS24885 | -
MNXR16467_i: R06180 | H(+) + NADH(2-) + 2-hydroxy-3-oxosuccinate(2-) ⇌ NAD(+) + L-tartrate | intracellular | 1.1.1.93 | S58_RS12685 or S58_RS24885 | -
MNXR13127_i: D-Ribulose 1,5-bisphosphate oxygenase | 2 H(+) + 3-phospho-D-glycerate + 2-phosphonatoglycolate(3-) ⇌ D-ribulose 1,5-bisphosphate(4-) + dioxygen | intracellular | 4.1.1.-, 4.1.1.39 | S58_RS28795 or S58_RS28800 or S58_RS33170 or S58_RS11295 or S58_RS16980 or S58_RS22855 or S58_RS27270 or S58_RS33015 or S58_RS35680 | -
MNXR1045_i: hydrogen-peroxide:hydrogen-peroxide oxidoreductase | 2 H2O + dioxygen ⇌ 2 hydrogen peroxide | intracellular | 1.11.1.21, 1.11.1.6 | S58_RS07290 | -
MNXR11014_i: (R)-3-Hydroxybutanoyl-CoA:NADP+ oxidoreductase | H(+) + acetoacetyl-CoA(4-) + NADPH ⇌ (R)-3-hydroxybutanoyl-CoA(4-) + NADP(+) | intracellular | 1.1.1.36 | phbB | -
MNXR32767_i: L-Glutamate:ammonia ligase (ADP-forming) | H(+) + L-glutamine zwitterion + ADP + phosphate ⇌ NH4(+) + ATP + L-glutamate | intracellular | 6.3.1.2 | S58_RS03945 or glnA or S58_RS20060 or glsA | -
MNXR33777_i: Glycine:2-oxoglutarate aminotransferase | 2-oxoglutarate + glycine ⇌ glyoxylate + L-glutamate | intracellular | 2.6.1.4, 2.6.1.44 | S58_RS02525 or S58_RS11875 or S58_RS11880 | -
MNXR1487_i: 4-hydroxy-2-oxoglutarate glyoxylate-lyase (pyruvate-forming) | pyruvate + glyoxylate ⇌ 4-hydroxy-2-oxoglutarate(2-) | intracellular | 4.1.1.3, 4.1.2.14, 4.1.3.16 | eda | -
MNXR443_i: citrate hydro-lyase (cis-aconitate-forming) | H2O + cis-aconitate(3-) ⇌ citrate | intracellular | 4.2.1.3, 4.2.1.4 | acnA | -
MNXR1298_i: acetyl-CoA:oxaloacetate C-acetyltransferase (thioester-hydrolysing) | H2O + acetyl-CoA(4-) + oxaloacetate ⇌ H(+) + CoA + citrate | intracellular | 2.3.3.1, 2.3.3.3, 4.1.3.7 | gltA or S58_RS34440 or S58_RS34445 or S58_RS01845 | -
MNXR341_i: Acetyl-CoA:acetyl-CoA C-acetyltransferase | CoA + acetoacetyl-CoA(4-) ⇌ 2 acetyl-CoA(4-) | intracellular | 2.3.1.16, 2.3.1.9 | S58_RS03605 or S58_RS07130 or S58_RS10430 or S58_RS15010 or S58_RS22005 or S58_RS24735 or S58_RS25535 or S58_RS32550 or S58_RS32805 or S58_RS34705 | -
MNXR3604_i: (R)-Methylmalonyl-CoA CoA-carbonylmutase | succinyl-CoA(5-) ⇌ (R)-methylmalonyl-CoA(5-) | intracellular | 5.4.99.2 | S58_RS24160 or scpA | -
MNXR3601_i: Methylmalonyl-CoA epimerase | (R)-methylmalonyl-CoA(5-) ⇌ (S)-methylmalonyl-CoA(5-) | intracellular | 5.1.99.1 | mce | -
MNXR4384_i: Propanoyl-CoA:carbon-dioxide ligase (ADP-forming) | H(+) + (S)-methylmalonyl-CoA(5-) + ADP + phosphate ⇌ ATP + bicarbonate + propionyl-CoA(4-) | intracellular | 6.4.1.3 | S58_RS14935 or S58_RS15310 | -
MNXR61288_i: (2S)-ethylmalonyl-CoA epimerase | (2S)-ethylmalonyl-CoA ⇌ (S)-ethylmalonyl-CoA | intracellular | 5.1.99.1 | mce | -

Genes: acnA, gltA, S58_RS34440, S58_RS34445, S58_RS01845, mdh, S58_RS03605, S58_RS07130, S58_RS10430, S58_RS15010, S58_RS22005, S58_RS24735, S58_RS25535, S58_RS32550, S58_RS32805, S58_RS34705, S58_RS03945, glnA, S58_RS20060, glsA, S58_RS02525, S58_RS11875, S58_RS11880, glyA, gcvT, S58_RS06210, S58_RS19945, S58_RS26170, S58_RS32605, S58_RS24160, scpA, mce, S58_RS14935, S58_RS15310, S58_RS32170, hyi, otnI, eda, S58_RS18570, fmdA, S58_RS35535, purU, oxc, glcF, S58_RS30905, S58_RS13270, fdhF, S58_RS13285, S58_RS13290, gcl, S58_RS12685, S58_RS24885, S58_RS28795, S58_RS28800, S58_RS33170, S58_RS11295, S58_RS16980, S58_RS22855, S58_RS27270, S58_RS33015, S58_RS35680, S58_RS00135, S58_RS14495, S58_RS19730, phbB, gcvH, S58_RS07290